One subsystem of SRR9220682.asm1 (Gibbons-Lab/2021_microbiome_course_data), a genome-scale metabolic model of an organism or community that the file does not name: 4 reactions and 6 genes.
The model file names no subsystems; reactions are grouped by the subsystem or pathway that their identifiers have in BiGG, VMH, KEGG or MetaCyc, so a group may be only a fragment of its pathway.

1. Fatty acid biosynthesis (n-C14:1)
   Dodecanoyl-ACP (n-C12:0ACP) + 2 H+ + Malonyl-[acyl-carrier protein] + Nicotinamide adenine dinucleotide phosphate - reduced => Acyl carrier protein + CO2 + H2O + Nicotinamide adenine dinucleotide phosphate + Cis-tetradec-7-enoyl-[acyl-carrier protein] (n-C14:1)  (cytosol)
   Genes: (k141_96_129 and k141_96_130 and k141_96_132) or (k141_96_129 and k141_96_130 and k141_96_131 and k141_96_132)

2. B-ketoacyl synthetase (octadecanoate), EC 2.3.1.41
   Acetyl-CoA + 23 H+ + 8 Malonyl CoA + 16 Nicotinamide adenine dinucleotide phosphate - reduced => 8 CO2 + 9 Coenzyme A + 7 H2O + 16 Nicotinamide adenine dinucleotide phosphate + Octadecanoate (n-C18:0)  (cytosol)
   Genes: (k141_96_128 and k141_96_130 and k141_96_131 and k141_96_132) or (k141_96_128 and k141_96_130 and k141_96_131 and k141_96_132 and k141_96_134)

3. B-ketoacyl synthetase (n-C18:1)
   Acetyl-CoA + 22 H+ + 8 Malonyl CoA + 15 Nicotinamide adenine dinucleotide phosphate - reduced => 8 CO2 + 9 Coenzyme A + 7 H2O + 15 Nicotinamide adenine dinucleotide phosphate + Octadecenoate (n-C18:1)  (cytosol)
   Genes: (k141_96_128 and k141_96_130 and k141_96_131 and k141_96_132) or (k141_96_128 and k141_96_130 and k141_96_131 and k141_96_132 and k141_96_134)

4. B-ketoacyl synthetase (n-C16:1)
   Acetyl-CoA + 19 H+ + 7 Malonyl CoA + 13 Nicotinamide adenine dinucleotide phosphate - reduced => 7 CO2 + 8 Coenzyme A + 6 H2O + Hexadecenoate (n-C16:1) + 13 Nicotinamide adenine dinucleotide phosphate  (cytosol)
   Genes: (k141_96_128 and k141_96_130 and k141_96_131 and k141_96_132) or (k141_96_128 and k141_96_130 and k141_96_131 and k141_96_132 and k141_96_134)

Genes: k141_96_129, k141_96_130, k141_96_132, k141_96_131, k141_96_128, k141_96_134

Subsystem: Fatty acid synthesis